Cardiolipin Biosynthesis CL(13:0/i-13:0/i-14:0/i-17:0) (SMP0271658)

Organism: Mus musculus
Category: Metabolite Pathway / Metabolic

Description:
Cardiolipin (CL) is an important component of the inner mitochondrial membrane where it constitutes about 20% of the total lipid composition. It is essential for the optimal function of numerous enzymes that are involved in mitochondrial energy metabolism (Wikipedia). Cardiolipin biosynthesis occurs mainly in the mitochondria, but there also exists an alternative synthesis route for CDP-diacylglycerol that takes place in the endoplasmic reticulum. This second route may supplement this pathway. All membrane-localized enzymes are coloured dark green in the image. First, dihydroxyacetone phosphate (or glycerone phosphate) from glycolysis is used by the cytosolic enzyme glycerol-3-phosphate dehydrogenase [NAD(+)] to synthesize sn-glycerol 3-phosphate. Second, the mitochondrial outer membrane enzyme glycerol-3-phosphate acyltransferase esterifies an acyl-group to the sn-1 position of sn-glycerol 3-phosphate to form 1-acyl-sn-glycerol 3-phosphate (lysophosphatidic acid or LPA). Third, the enzyme 1-acyl-sn-glycerol-3-phosphate acyltransferase converts LPA into phosphatidic acid (PA or 1,2-diacyl-sn-glycerol 3-phosphate) by esterifying an acyl-group to the sn-2 position of the glycerol backbone. PA is then transferred to the inner mitochondrial membrane to continue cardiolipin synthesis. Fourth, magnesium-dependent phosphatidate cytidylyltransferase catalyzes the conversion of PA into CDP-diacylglycerol. Fifth, CDP-diacylglycerol--glycerol-3-phosphate 3-phosphatidyltransferase synthesizes phosphatidylglycerophosphate (PGP). Sixth, phosphatidylglycerophosphatase and protein-tyrosine phosphatase dephosphorylates PGP to form phosphatidylglycerol (PG). Last, cardiolipin synthase catalyzes the synthesis of cardiolipin by transferring a phosphatidyl group from a second CDP-diacylglycerol to PG. It requires a divalent metal cation cofactor.

References:
PMID 3027100, PMID 3755721, PMID 3015943, PMID 1721057, PMID 16682971, PMID 16141072